A KEGG organism pathway
Organism: Haloterrigena salifodinae (Prokaryotes > Archaea > Methanobacteriota > Haloterrigena) (part 2 of 2)
The steps and any description are KEGG's general ones. This genome's genes are matched to them by orthology.

Further reactions
- Nitrate <=> Nitrite. Nitrate + Hydroquinone <=> Nitrite + Quinone + H2O (R09497, EC 1.7.5.1). Catalysed by nitrate reductase / nitrite oxidoreductase, alpha subunit: JMJ58_00330; nitrate reductase / nitrite oxidoreductase, beta subunit: JMJ58_00325.
- Thiosulfate <=> Tetrathionate. 2 Thiosulfate + Decylubiquinone <=> Tetrathionate + Decylubiquinol (R07177, EC 1.8.5.2). Catalysed by thiosulfate dehydrogenase (quinone) large subunit: JMJ58_01520, JMJ58_10910.
- (Z)-But-2-ene-1,2,3-tricarboxylate <=> (2S,3R)-3-Hydroxybutane-1,2,3-tricarboxylate. (2S,3R)-3-Hydroxybutane-1,2,3-tricarboxylate <=> (Z)-But-2-ene-1,2,3-tricarboxylate + H2O (R04425, EC 4.2.1.99). Catalysed by aconitate hydratase A / 2-methylisocitrate dehydratase: acnA.
- Nitric oxide <=> Nitrous oxide. 2 Nitric oxide + 2 Ferrocytochrome c + 2 H+ <=> Nitrous oxide + 2 Ferricytochrome c + H2O (R00294, EC 1.7.2.5). Catalysed by nitric oxide reductase subunit B: JMJ58_08350.
- Acetaldehyde <=> Acetate. Acetaldehyde + NAD+ + H2O <=> Acetate + NADH + H+ (R00710, EC 1.2.1.3). Catalysed by aldehyde dehydrogenase (NAD+): JMJ58_02655, JMJ58_06495, JMJ58_06645, JMJ58_07395, JMJ58_12745, JMJ58_21465, JMJ58_23910.
- Acetate <=> Acetyl-CoA. ATP + Acetate + CoA <=> ADP + Acetyl-CoA + Orthophosphate (R00229, EC 6.2.1.13). Catalysed by acetate---CoA ligase (ADP-forming): JMJ58_00415.
- Pyruvate <=> Phosphoenolpyruvate. ATP + Pyruvate <=> ADP + Phosphoenolpyruvate (R00200, EC 2.7.1.40). Catalysed by pyruvate kinase: pyk (JMJ58_04755).
- Phosphoenolpyruvate <=> Enolpyruvoyl-2-diphospho-5'-guanosine. Phosphoenolpyruvate + GTP <=> Enolpyruvoyl-2-diphospho-5'-guanosine + Diphosphate (R12646, EC 2.7.7.105). Catalysed by 2-phospho-L-lactate/phosphoenolpyruvate guanylyltransferase: cofC.
- Enolpyruvoyl-2-diphospho-5'-guanosine + 7,8-Didemethyl-8-hydroxy-5-deazariboflavin <=> Dehydro coenzyme F420-0. Enolpyruvoyl-2-diphospho-5'-guanosine + 7,8-Didemethyl-8-hydroxy-5-deazariboflavin <=> GMP + Dehydro coenzyme F420-0 (R12648, EC 2.7.8.28). Catalysed by LPPG:FO 2-phospho-L-lactate transferase: JMJ58_19920.
- Pyruvate <=> Acetyl-CoA. Pyruvate + CoA + NAD+ <=> Acetyl-CoA + CO2 + NADH + H+ (R00209, EC 1.2.1.104). Catalysed by pyruvate dehydrogenase E1 component subunit alpha: pdhA (JMJ58_10345), pdhA (JMJ58_13375); pyruvate dehydrogenase E1 component subunit beta: JMJ58_10350; dihydrolipoyl dehydrogenase: lpdA (JMJ58_10360); pyruvate dehydrogenase E2 component (dihydrolipoyllysine-residue acetyltransferase): JMJ58_10355.
- Pyruvate + Succinate semialdehyde <=> 2,4-Dihydroxyhept-2-enedioate. Succinate semialdehyde + Pyruvate <=> 2,4-Dihydroxyhept-2-enedioate (R01647, EC 4.1.2.52). Catalysed by 4-hydroxy-2-oxoheptanedioate aldolase: JMJ58_22945, JMJ58_22990.
- Succinate semialdehyde <=> Succinate. Succinate semialdehyde + NAD+ + H2O <=> Succinate + NADH + H+ (R00713, EC 1.2.1.16). Catalysed by succinate-semialdehyde dehydrogenase / glutarate-semialdehyde dehydrogenase: JMJ58_02875.
- Succinate semialdehyde <=> Succinate. Succinate semialdehyde + NADP+ + H2O <=> Succinate + NADPH + H+ (R00714, EC 1.2.1.16, 1.2.1.79). Catalysed by succinate-semialdehyde dehydrogenase / glutarate-semialdehyde dehydrogenase: JMJ58_02875.
- (S)-3-Hydroxybutanoyl-CoA <=> Acetoacetyl-CoA. (S)-3-Hydroxybutanoyl-CoA + NADP+ <=> Acetoacetyl-CoA + NADPH + H+ (R01976, EC 1.1.1.157). Catalysed by 3-hydroxybutyryl-CoA dehydrogenase: JMJ58_02825, JMJ58_06615.
- 4-Methylcatechol <=> 3-Methyl-cis,cis-hexadienedioate. 4-Methylcatechol + Oxygen <=> 3-Methyl-cis,cis-hexadienedioate (R05299, EC 1.13.11.1). Catalysed by catechol 1,2-dioxygenase: JMJ58_03805.
- L-Glutamate <=> L-Glutamine. 2 L-Glutamate + 2 Oxidized ferredoxin <=> L-Glutamine + 2-Oxoglutarate + 2 Reduced ferredoxin + 2 H+ (R00021, EC 1.4.7.1). Catalysed by glutamate synthase (ferredoxin): gltB (JMJ58_12465).
- L-Glutamate <=> 2-Oxoglutarate. L-Glutamate + NAD+ + H2O <=> 2-Oxoglutarate + Ammonia + NADH + H+ (R00243, EC 1.4.1.3). Catalysed by glutamate dehydrogenase (NAD(P)+): JMJ58_02130, JMJ58_02880, JMJ58_02905, JMJ58_03380, JMJ58_13725, JMJ58_14385, JMJ58_21440.
- 2-Oxoglutarate <=> Succinyl-CoA. 2-Oxoglutarate + CoA + NAD+ <=> Succinyl-CoA + CO2 + NADH + H+ (R08549, EC 1.2.1.105). Catalysed by dihydrolipoyl dehydrogenase: lpdA.
- 4-Aminobutanoate <=> Succinate semialdehyde. 4-Aminobutanoate + 2-Oxoglutarate <=> Succinate semialdehyde + L-Glutamate (R01648, EC 2.6.1.19). Catalysed by 4-aminobutyrate aminotransferase: JMJ58_00130, JMJ58_03390, JMJ58_13760, JMJ58_21445.
- L-Glutamate <=> L-Glutamyl-tRNA(Glu). tRNA(Glu) + L-Glutamate + ATP <=> L-Glutamyl-tRNA(Glu) + Diphosphate + AMP (R05578, EC 6.1.1.17). Catalysed by glutamyl-tRNA synthetase: JMJ58_16150.
- L-Glutamyl-tRNA(Glu) <=> (S)-4-Amino-5-oxopentanoate. L-Glutamyl-tRNA(Glu) + NADPH + H+ <=> (S)-4-Amino-5-oxopentanoate + tRNA(Glu) + NADP+ (R04109, EC 1.2.1.70). Catalysed by glutamyl-tRNA reductase: JMJ58_12225.
- (S)-4-Amino-5-oxopentanoate <=> 5-Aminolevulinate. 5-Aminolevulinate <=> (S)-4-Amino-5-oxopentanoate (R02272, EC 5.4.3.8). Catalysed by glutamate-1-semialdehyde 2,1-aminomutase: JMJ58_08335, JMJ58_10210.
- 5-Aminolevulinate <=> Porphobilinogen. 2 5-Aminolevulinate <=> Porphobilinogen + 2 H2O (R00036, EC 4.2.1.24). Catalysed by porphobilinogen synthase: hemB (JMJ58_08320).
- Porphobilinogen <=> Hydroxymethylbilane. 4 Porphobilinogen + H2O <=> Hydroxymethylbilane + 4 Ammonia (R00084, EC 2.5.1.61). Catalysed by hydroxymethylbilane synthase: hemC (JMJ58_09925).
- Hydroxymethylbilane <=> Uroporphyrinogen III. Hydroxymethylbilane <=> Uroporphyrinogen III + H2O (R03165, EC 4.2.1.75). Catalysed by uroporphyrinogen-III synthase: JMJ58_09915.
- Uroporphyrinogen III <=> Precorrin 2. 2 S-Adenosyl-L-methionine + Uroporphyrinogen III <=> 2 S-Adenosyl-L-homocysteine + Precorrin 2 (R03194, EC 2.1.1.107). Catalysed by uroporphyrin-III C-methyltransferase: cobA (JMJ58_09920).
- 3-Phospho-D-glycerate <=> 3-Phosphonooxypyruvate. 3-Phospho-D-glycerate + NAD+ <=> 3-Phosphonooxypyruvate + NADH + H+ (R01513, EC 1.1.1.95). Catalysed by D-3-phosphoglycerate dehydrogenase / 2-oxoglutarate reductase: JMJ58_08965.
- D-Glyceraldehyde 3-phosphate <=> 3-Phospho-D-glycerate. D-Glyceraldehyde 3-phosphate + NADP+ + H2O <=> 3-Phospho-D-glycerate + NADPH + H+ (R01058, EC 1.2.1.90). Catalysed by glyceraldehyde-3-phosphate dehydrogenase [NAD(P)+]: JMJ58_00455.
- D-Glyceraldehyde 3-phosphate <=> 3-Phospho-D-glycerate. D-Glyceraldehyde 3-phosphate + NAD+ + H2O <=> 3-Phospho-D-glycerate + NADH + H+ (R10860, EC 1.2.1.90). Catalysed by glyceraldehyde-3-phosphate dehydrogenase [NAD(P)+]: JMJ58_00455.
- Glycerone phosphate <=> Methylglyoxal. Glycerone phosphate <=> Methylglyoxal + Orthophosphate (R01016, EC 4.2.3.3). Catalysed by methylglyoxal synthase: JMJ58_17965.
- D-Ribose 5-phosphate <=> 5-Phospho-alpha-D-ribose 1-diphosphate. ATP + D-Ribose 5-phosphate <=> AMP + 5-Phospho-alpha-D-ribose 1-diphosphate (R01049, EC 2.7.6.1). Catalysed by ribose-phosphate pyrophosphokinase: JMJ58_08880.
- L-Serine <=> O-Acetyl-L-serine. L-Serine + Acetyl-CoA <=> O-Acetyl-L-serine + CoA (R00586, EC 2.3.1.30). Catalysed by serine O-acetyltransferase: cysE (JMJ58_09530).
- Hydrogen sulfide + O-Acetyl-L-serine <=> Acetate + L-Cysteine. O-Acetyl-L-serine + Hydrogen sulfide <=> L-Cysteine + Acetate (R00897, EC 2.5.1.47). Catalysed by cysteine synthase: JMJ58_00210, cysK (JMJ58_04990).
- L-Serine <=> 5,10-Methylenetetrahydromethanopterin. L-Serine + 5,6,7,8-Tetrahydromethanopterin <=> 5,10-Methylenetetrahydromethanopterin + Glycine + H2O (R09099, EC 2.1.2.1). Catalysed by glycine hydroxymethyltransferase: JMJ58_00065, JMJ58_23840, JMJ58_24005.
- 2-Phospho-D-glycerate <=> 3-Phospho-D-glycerate (R01518, EC 5.4.2.12). Catalysed by 2,3-bisphosphoglycerate-independent phosphoglycerate mutase: JMJ58_05995.
- alpha-D-Glucose 6-phosphate <=> beta-D-Fructose 6-phosphate (R02740, EC 5.3.1.9). Catalysed by glucose-6-phosphate isomerase: JMJ58_05180.
- Formate <=> CO2. Formate + NAD+ <=> H+ + CO2 + NADH (R00519, EC 1.17.1.9). Catalysed by formate dehydrogenase major subunit: fdhF (JMJ58_03570), fdhF (JMJ58_04525), JMJ58_17115, fdhF (JMJ58_23800), fdhF (JMJ58_23855); formate dehydrogenase iron-sulfur subunit: JMJ58_17120.
- Formate <=> CO2. Formate + Coenzyme F420 <=> CO2 + Reduced coenzyme F420 (R10797, EC 1.17.98.3). Catalysed by formate dehydrogenase (coenzyme F420) alpha subunit: fdhF.
- 2,3-Dihydroxytoluene <=> 2-Hydroxy-6-keto-2,4-heptadienoate. 2,3-Dihydroxytoluene + Oxygen <=> 2-Hydroxy-6-keto-2,4-heptadienoate (R04089, EC 1.13.11.2). Catalysed by catechol 2,3-dioxygenase: JMJ58_10650.
- Formaldehyde <=> Formate. Formaldehyde + NAD+ + H2O <=> Formate + NADH + H+ (R00604, EC 1.2.1.46). Catalysed by glutathione-independent formaldehyde dehydrogenase: JMJ58_05700, JMJ58_23940.
- Coenzyme F420 <=> Reduced coenzyme F420. Coenzyme F420 + Hydrogen <=> Reduced coenzyme F420 (R03025, EC 1.12.98.1). Catalysed by coenzyme F420 hydrogenase subunit beta: JMJ58_08005.
- D-Gluconic acid <=> 2-Keto-D-gluconic acid. D-Gluconic acid + FAD <=> 2-Keto-D-gluconic acid + FADH2 (R01741, EC 1.1.99.3). Catalysed by gluconate 2-dehydrogenase alpha chain: JMJ58_02240; gluconate 2-dehydrogenase gamma chain: JMJ58_02245.
- L-Aspartate 4-semialdehyde <=> (2S,4S)-4-Hydroxy-2,3,4,5-tetrahydrodipicolinate. L-Aspartate 4-semialdehyde + Pyruvate <=> (2S,4S)-4-Hydroxy-2,3,4,5-tetrahydrodipicolinate + H2O (R10147, EC 4.3.3.7). Catalysed by 4-hydroxy-tetrahydrodipicolinate synthase: JMJ58_04935, JMJ58_12360, JMJ58_23465, JMJ58_23580, JMJ58_23680.
- L-2,4-Diaminobutanoate <=> 1,3-Diaminopropane. L-2,4-Diaminobutanoate <=> 1,3-Diaminopropane + CO2 (R07650, EC 4.1.1.86). Catalysed by L-2,4-diaminobutyrate decarboxylase: JMJ58_08185.
- 5-Hydroxyectoine <=> (2S,3S)-2-Acetamido-3-hydroxy-4-aminobutyrate. 5-Hydroxyectoine + H2O <=> (2S,3S)-2-Acetamido-3-hydroxy-4-aminobutyrate (R13638, EC 3.5.4.44). Catalysed by ectoine hydrolase: JMJ58_13720.
- 3-Oxopimeloyl-CoA <=> Glutaryl-CoA. 3-Oxopimeloyl-CoA + CoA <=> Glutaryl-CoA + Acetyl-CoA (R05586, EC 2.3.1.16). Catalysed by acetyl-CoA acyltransferase: JMJ58_01525, JMJ58_07245, JMJ58_17150.
- (S)-Allantoin <=> Allantoate. (S)-Allantoin + H2O <=> Allantoate (R02425, EC 3.5.2.5). Catalysed by allantoinase: JMJ58_22115.
- Urea <=> HCO3- + Ammonia. Urea + 2 H2O <=> HCO3- + 2 Ammonia (R13420, EC 3.5.1.5). Catalysed by urease subunit alpha: ureC (JMJ58_00880); urease subunit beta: JMJ58_00875; urease subunit gamma: JMJ58_00885.
- Ammonia <=> L-Glutamine. ATP + L-Glutamate + Ammonia <=> ADP + Orthophosphate + L-Glutamine (R00253, EC 6.3.1.2). Catalysed by glutamine synthetase: glnA (JMJ58_13310), glnA (JMJ58_22220).
- Methanethiol <=> Hydrogen sulfide. Methanethiol + Oxygen + H2O <=> Hydrogen sulfide + Formaldehyde + Hydrogen peroxide (R01851, EC 1.8.3.4). Catalysed by methanethiol oxidase: JMJ58_10095.
- Thiosulfate <=> Sulfite. Thiosulfate + Cyanide ion <=> Sulfite + Thiocyanate (R01931, EC 2.8.1.1). Catalysed by thiosulfate/3-mercaptopyruvate sulfurtransferase: JMJ58_07945, JMJ58_07950.
- O-Phospho-L-serine <=> L-Serine. O-Phospho-L-serine + H2O <=> L-Serine + Orthophosphate (R00582, EC 3.1.3.3). Catalysed by phosphoserine phosphatase: serB (JMJ58_09005).
- Ethanol <=> Acetaldehyde. Ethanol + NAD+ <=> Acetaldehyde + NADH + H+ (R00754, EC 1.1.1.1). Catalysed by alcohol dehydrogenase: JMJ58_08280, JMJ58_14105, JMJ58_17070.
- D-Fructose <=> D-Fructose 1-phosphate. ATP + D-Fructose <=> ADP + D-Fructose 1-phosphate (R00866, EC 2.7.1.3). Catalysed by ketohexokinase: JMJ58_12345.
- D-Fructose 1-phosphate <=> Glycerone phosphate. D-Fructose 1-phosphate <=> Glycerone phosphate + D-Glyceraldehyde (R02568, EC 4.1.2.13). Catalysed by fructose-bisphosphate aldolase, class I: JMJ58_02840; fructose-bisphosphate aldolase / 2-amino-3,7-dideoxy-D-threo-hept-6-ulosonate synthase: JMJ58_04710.
- beta-D-Glucose <=> beta-D-Glucose 6-phosphate. ATP + beta-D-Glucose <=> ADP + beta-D-Glucose 6-phosphate (R01600, EC 2.7.1.2). Catalysed by glucokinase: JMJ58_13040.
- alpha-D-Glucose <=> alpha-D-Glucose 6-phosphate. ATP + alpha-D-Glucose <=> ADP + alpha-D-Glucose 6-phosphate (R01786, EC 2.7.1.2). Catalysed by glucokinase: JMJ58_13040.
- D-Glucose 1-phosphate <=> alpha-D-Glucose 6-phosphate (R00959, EC 5.4.2.2). Catalysed by phosphomannomutase / phosphoglucomutase: glmM (JMJ58_08895).
- myo-Inositol <=> 2,4,6/3,5-Pentahydroxycyclohexanone. myo-Inositol + NAD+ <=> 2,4,6/3,5-Pentahydroxycyclohexanone + NADH + H+ (R01183, EC 1.1.1.18). Catalysed by myo-inositol 2-dehydrogenase / D-chiro-inositol 1-dehydrogenase: JMJ58_21760.
- 2,4,6/3,5-Pentahydroxycyclohexanone <=> 3D-3,5/4-Trihydroxycyclohexane-1,2-dione. 2,4,6/3,5-Pentahydroxycyclohexanone <=> 3D-3,5/4-Trihydroxycyclohexane-1,2-dione + H2O (R02782, EC 4.2.1.44). Catalysed by inosose dehydratase: JMJ58_23025, JMJ58_23085.
- Benzoyl phosphate <=> Benzoate. Benzoyl phosphate + H2O <=> Benzoate + Orthophosphate (R01421, EC 3.6.1.7). Catalysed by acylphosphatase: JMJ58_16605.
- Pyridoxine <=> Pyridoxal. Pyridoxine + NADP+ <=> Pyridoxal + NADPH + H+ (R01708, EC 1.1.1.65). Catalysed by pyridoxine 4-dehydrogenase: JMJ58_06945.
- L-Homoserine <=> O-Phospho-L-homoserine. ATP + L-Homoserine <=> ADP + O-Phospho-L-homoserine (R01771, EC 2.7.1.39). Catalysed by homoserine kinase: JMJ58_11890.
- O-Phospho-L-homoserine <=> L-Threonine. O-Phospho-L-homoserine + H2O <=> L-Threonine + Orthophosphate (R01466, EC 4.2.3.1). Catalysed by threonine synthase: JMJ58_07580, JMJ58_12610, JMJ58_13800.
- L-Homoserine <=> L-Aspartate 4-semialdehyde. L-Homoserine + NAD+ <=> L-Aspartate 4-semialdehyde + NADH + H+ (R01773, EC 1.1.1.3). Catalysed by homoserine dehydrogenase: JMJ58_04820.
- L-Homoserine <=> L-Aspartate 4-semialdehyde. L-Homoserine + NADP+ <=> L-Aspartate 4-semialdehyde + NADPH + H+ (R01775, EC 1.1.1.3). Catalysed by homoserine dehydrogenase: JMJ58_04820.
- L-Homoserine <=> O-Succinyl-L-homoserine. Succinyl-CoA + L-Homoserine <=> CoA + O-Succinyl-L-homoserine (R01777, EC 2.3.1.46). Catalysed by homoserine O-acetyltransferase/O-succinyltransferase: metX (JMJ58_09020).
- Pectin <=> Pectate. Pectin + n H2O <=> n Methanol + Pectate (R02362, EC 3.1.1.11). Catalysed by pectinesterase: JMJ58_13160, JMJ58_23565.
- Digalacturonate <=> D-Galacturonate. Digalacturonate + H2O <=> 2 D-Galacturonate (R07413, EC 3.2.1.67). Catalysed by galacturan 1,4-alpha-galacturonidase: JMJ58_22720, JMJ58_23645.
- 4-(4-Deoxy-alpha-D-gluc-4-enuronosyl)-D-galacturonate <=> 5-Dehydro-4-deoxy-D-glucuronate. 4-(4-Deoxy-alpha-D-gluc-4-enuronosyl)-D-galacturonate <=> 2 5-Dehydro-4-deoxy-D-glucuronate (R04382, EC 4.2.2.6). Catalysed by oligogalacturonide lyase: JMJ58_22700.
- L-Rhamnonate <=> 2-Dehydro-3-deoxy-L-rhamnonate. L-Rhamnonate <=> 2-Dehydro-3-deoxy-L-rhamnonate + H2O (R03774, EC 4.2.1.90). Catalysed by L-rhamnonate dehydratase: JMJ58_22850.
- N-Succinyl-LL-2,6-diaminoheptanedioate <=> LL-2,6-Diaminoheptanedioate. N-Succinyl-LL-2,6-diaminoheptanedioate + H2O <=> Succinate + LL-2,6-Diaminoheptanedioate (R02734, EC 3.5.1.18). Catalysed by succinyl-diaminopimelate desuccinylase: JMJ58_00540, JMJ58_04960.
- LL-2,6-Diaminoheptanedioate <=> meso-2,6-Diaminoheptanedioate (R02735, EC 5.1.1.7). Catalysed by diaminopimelate epimerase: dapF (JMJ58_04955).
- meso-2,6-Diaminoheptanedioate <=> L-Lysine. meso-2,6-Diaminoheptanedioate <=> L-Lysine + CO2 (R00451, EC 4.1.1.20). Catalysed by diaminopimelate decarboxylase: lysA (JMJ58_04950).
- D-Fructose <=> D-Fructose 1-phosphate. Protein N(pi)-phospho-L-histidine + D-Fructose <=> Protein histidine + D-Fructose 1-phosphate (R03232, EC 2.7.1.202). Catalysed by fructose PTS system EIIA component: JMJ58_14690; fructose PTS system EIIB component: JMJ58_14705; fructose PTS system EIIBC or EIIC component: JMJ58_14685.
- 7-Methyl-3-oxo-6-octenoyl-CoA <=> 5-Methylhex-4-enoyl-CoA + Acetyl-CoA. 7-Methyl-3-oxo-6-octenoyl-CoA + CoA <=> 5-Methylhex-4-enoyl-CoA + Acetyl-CoA (R08091, EC 2.3.1.16). Catalysed by acetyl-CoA acyltransferase: JMJ58_01525, JMJ58_07245, JMJ58_17150.
- 5-Methyl-3-oxo-4-hexenoyl-CoA <=> 3-Methylcrotonyl-CoA. 5-Methyl-3-oxo-4-hexenoyl-CoA + CoA <=> 3-Methylcrotonyl-CoA + Acetyl-CoA (R08095, EC 2.3.1.16). Catalysed by acetyl-CoA acyltransferase: JMJ58_01525, JMJ58_07245, JMJ58_17150.
- 4-Hydroxyphenylglyoxylate <=> 4-Hydroxybenzaldehyde. 4-Hydroxyphenylglyoxylate <=> 4-Hydroxybenzaldehyde + CO2 (R02672, EC 4.1.1.7). Catalysed by benzoylformate decarboxylase: JMJ58_19090.
- 2,3,4,5-Tetrahydrodipicolinate <=> (2S,4S)-4-Hydroxy-2,3,4,5-tetrahydrodipicolinate. 2,3,4,5-Tetrahydrodipicolinate + NAD+ + H2O <=> (2S,4S)-4-Hydroxy-2,3,4,5-tetrahydrodipicolinate + NADH + H+ (R04198, EC 1.17.1.8). Catalysed by 4-hydroxy-tetrahydrodipicolinate reductase: dapB (JMJ58_04940).
- 2,3,4,5-Tetrahydrodipicolinate <=> (2S,4S)-4-Hydroxy-2,3,4,5-tetrahydrodipicolinate. 2,3,4,5-Tetrahydrodipicolinate + NADP+ + H2O <=> (2S,4S)-4-Hydroxy-2,3,4,5-tetrahydrodipicolinate + NADPH + H+ (R04199, EC 1.17.1.8). Catalysed by 4-hydroxy-tetrahydrodipicolinate reductase: dapB.
- 2,3,4,5-Tetrahydrodipicolinate <=> N-Succinyl-2-L-amino-6-oxoheptanedioate. Succinyl-CoA + 2,3,4,5-Tetrahydrodipicolinate + H2O <=> CoA + N-Succinyl-2-L-amino-6-oxoheptanedioate (R04365, EC 2.3.1.117). Catalysed by 2,3,4,5-tetrahydropyridine-2,6-dicarboxylate N-succinyltransferase: JMJ58_04945.
- 3-Sulfocatechol <=> 2-Hydroxymuconate. 3-Sulfocatechol + Oxygen + H2O <=> 2-Hydroxymuconate + Sulfite (R07795, EC 1.13.11.2). Catalysed by catechol 2,3-dioxygenase: JMJ58_10650.
- Ethanol <=> Acetaldehyde. Ethanol + 2 Ferricytochrome c <=> 2 Ferrocytochrome c + Acetaldehyde + 2 H+ (R05198, EC 1.1.2.8). Catalysed by alcohol dehydrogenase (cytochrome c): JMJ58_05725.
- 1,2-Dichloroethane <=> 2-Chloroethanol. 1,2-Dichloroethane + H2O <=> 2-Chloroethanol + Hydrochloric acid (R05284, EC 3.8.1.5). Catalysed by haloalkane dehalogenase: JMJ58_19855.
- 2-Chloroethanol <=> Chloroacetaldehyde. 2-Chloroethanol + 2 Ferricytochrome c <=> Chloroacetaldehyde + 2 Ferrocytochrome c + 2 H+ (R05285, EC 1.1.2.8). Catalysed by alcohol dehydrogenase (cytochrome c): JMJ58_05725.
- Chloroacetaldehyde <=> Chloroacetic acid. Chloroacetaldehyde + NAD+ + H2O <=> Chloroacetic acid + NADH + H+ (R05286, EC 1.2.1.3). Catalysed by aldehyde dehydrogenase (NAD+): JMJ58_02655, JMJ58_06495, JMJ58_06645, JMJ58_07395, JMJ58_12745, JMJ58_21465, JMJ58_23910.
- Chloroacetic acid <=> Glycolate. Chloroacetic acid + H2O <=> Glycolate + Hydrochloric acid (R05287, EC 3.8.1.2). Catalysed by 2-haloacid dehalogenase: JMJ58_17940.
- trans-1,3-Dichloropropene <=> trans-3-Chloro-2-propene-1-ol. trans-1,3-Dichloropropene + H2O <=> trans-3-Chloro-2-propene-1-ol + Hydrochloric acid (R05367, EC 3.8.1.5). Catalysed by haloalkane dehalogenase: JMJ58_19855.
- trans-3-Chloro-2-propene-1-ol <=> trans-3-Chloroallyl aldehyde. trans-3-Chloro-2-propene-1-ol + NAD+ <=> trans-3-Chloroallyl aldehyde + NADH + H+ (R05233, EC 1.1.1.1). Catalysed by alcohol dehydrogenase: JMJ58_08280, JMJ58_14105, JMJ58_17070.
- trans-3-Chloroallyl aldehyde <=> trans-3-Chloroacrylic acid. trans-3-Chloroallyl aldehyde + H2O <=> trans-3-Chloroacrylic acid + 2 H+ (R05237, EC 1.2.1.3). Catalysed by aldehyde dehydrogenase (NAD+): JMJ58_02655, JMJ58_06495, JMJ58_06645, JMJ58_07395, JMJ58_12745, JMJ58_21465, JMJ58_23910.
- cis-1,3-Dichloropropene <=> cis-3-Chloro-2-propene-1-ol. cis-1,3-Dichloropropene + H2O <=> cis-3-Chloro-2-propene-1-ol + Hydrochloric acid (R05368, EC 3.8.1.5). Catalysed by haloalkane dehalogenase: JMJ58_19855.
- cis-3-Chloro-2-propene-1-ol <=> cis-3-Chloroallyl aldehyde. cis-3-Chloro-2-propene-1-ol + NAD+ <=> cis-3-Chloroallyl aldehyde + NADH + H+ (R05234, EC 1.1.1.1). Catalysed by alcohol dehydrogenase: JMJ58_08280, JMJ58_14105, JMJ58_17070.
- cis-3-Chloroallyl aldehyde <=> cis-3-Chloroacrylic acid. cis-3-Chloroallyl aldehyde + H2O <=> cis-3-Chloroacrylic acid + 2 H+ (R05238, EC 1.2.1.3). Catalysed by aldehyde dehydrogenase (NAD+): JMJ58_02655, JMJ58_06495, JMJ58_06645, JMJ58_07395, JMJ58_12745, JMJ58_21465, JMJ58_23910.
- 1,3,4,6-Tetrachloro-1,4-cyclohexadiene <=> 2,4,5-Trichloro-2,5-cyclohexadiene-1-ol. 1,3,4,6-Tetrachloro-1,4-cyclohexadiene + H2O <=> 2,4,5-Trichloro-2,5-cyclohexadiene-1-ol + Hydrochloric acid (R05369, EC 3.8.1.5). Catalysed by haloalkane dehalogenase: JMJ58_19855.
- 2,4,5-Trichloro-2,5-cyclohexadiene-1-ol <=> 2,5-Dichloro-2,5-cyclohexadiene-1,4-diol. 2,4,5-Trichloro-2,5-cyclohexadiene-1-ol + H2O <=> 2,5-Dichloro-2,5-cyclohexadiene-1,4-diol + Hydrochloric acid (R05370, EC 3.8.1.5). Catalysed by haloalkane dehalogenase: JMJ58_19855.
- 3-Vinylcatechol <=> 2-Hydroxy-6-oxoocta-2,4,7-trienoate. 3-Vinylcatechol + Oxygen <=> 2-Hydroxy-6-oxoocta-2,4,7-trienoate (R05404, EC 1.13.11.2). Catalysed by catechol 2,3-dioxygenase: JMJ58_10650.
- Benzoylacetyl-CoA <=> Benzoyl-CoA. Benzoylacetyl-CoA + CoA <=> Benzoyl-CoA + Acetyl-CoA (R05506, EC 2.3.1.16). Catalysed by acetyl-CoA acyltransferase: JMJ58_01525, JMJ58_07245, JMJ58_17150.
- 4-Chlorocatechol <=> 3-Chloro-cis,cis-muconate. 4-Chlorocatechol + Oxygen <=> 3-Chloro-cis,cis-muconate (R04258, EC 1.13.11.1). Catalysed by catechol 1,2-dioxygenase: JMJ58_03805.
- 4-Chlorocatechol <=> 5-Chloro-2-hydroxymuconic semialdehyde. 4-Chlorocatechol + Oxygen <=> 5-Chloro-2-hydroxymuconic semialdehyde (R05406, EC 1.13.11.2). Catalysed by catechol 2,3-dioxygenase: JMJ58_10650.
- D-Mannonate <=> 2-Dehydro-3-deoxy-D-gluconate. D-Mannonate <=> 2-Dehydro-3-deoxy-D-gluconate + H2O (R05606, EC 4.2.1.8). Catalysed by mannonate dehydratase: JMJ58_21230, JMJ58_23710.
- 1-Hydroxymethylnaphthalene <=> 1-Naphthaldehyde. 1-Hydroxymethylnaphthalene + NAD+ <=> 1-Naphthaldehyde + NADH + H+ (R06917, EC 1.1.1.1). Catalysed by alcohol dehydrogenase: JMJ58_08280, JMJ58_14105, JMJ58_17070.
- (2-Naphthyl)methanol <=> 2-Naphthaldehyde. (2-Naphthyl)methanol + NAD+ <=> 2-Naphthaldehyde + NADH + H+ (R06927, EC 1.1.1.1). Catalysed by alcohol dehydrogenase: JMJ58_08280, JMJ58_14105, JMJ58_17070.
- alpha-Oxo-benzeneacetic acid <=> Benzaldehyde. alpha-Oxo-benzeneacetic acid <=> Benzaldehyde + CO2 (R01764, EC 4.1.1.7). Catalysed by benzoylformate decarboxylase: JMJ58_19090.
- beta-1,2,3,4,5,6-Hexachlorocyclohexane <=> beta-2,3,4,5,6-Pentachlorocyclohexanol. beta-1,2,3,4,5,6-Hexachlorocyclohexane + H2O <=> beta-2,3,4,5,6-Pentachlorocyclohexanol + Hydrochloric acid (R07669, EC 3.8.1.5). Catalysed by haloalkane dehalogenase: JMJ58_19855.
- beta-2,3,4,5,6-Pentachlorocyclohexanol <=> beta-2,3,5,6-Tetrachloro-1,4-cyclohexanediol. beta-2,3,4,5,6-Pentachlorocyclohexanol + H2O <=> beta-2,3,5,6-Tetrachloro-1,4-cyclohexanediol + Hydrochloric acid (R07670, EC 3.8.1.5). Catalysed by haloalkane dehalogenase: JMJ58_19855.
- 2,4-Diamino-6-nitrotoluene <=> 2,4-Diamino-6-hydroxylaminotoluene (R08034, EC 1.2.7.1). Catalysed by pyruvate ferredoxin oxidoreductase alpha subunit: JMJ58_01470; pyruvate ferredoxin oxidoreductase beta subunit: JMJ58_01465.
- 3-Fluorocatechol <=> 2-Fluoro-cis,cis-muconate. 3-Fluorocatechol + Oxygen <=> 2-Fluoro-cis,cis-muconate (R08114, EC 1.13.11.1). Catalysed by catechol 1,2-dioxygenase: JMJ58_03805.
- 4-Fluorocatechol <=> 3-Fluoro-cis,cis-muconate. 4-Fluorocatechol + Oxygen <=> 3-Fluoro-cis,cis-muconate (R08115, EC 1.13.11.1). Catalysed by catechol 1,2-dioxygenase: JMJ58_03805.
- Tetrachlorocatechol <=> Tetrachloro-cis,cis-muconate. Tetrachlorocatechol + Oxygen <=> Tetrachloro-cis,cis-muconate (R09134, EC 1.13.11.1). Catalysed by catechol 1,2-dioxygenase: JMJ58_03805.
- 1D-chiro-Inositol <=> 1-Keto-D-chiro-inositol. 1D-chiro-Inositol + NAD+ <=> 1-Keto-D-chiro-inositol + NADH + H+ (R09951, EC 1.1.1.369). Catalysed by myo-inositol 2-dehydrogenase / D-chiro-inositol 1-dehydrogenase: JMJ58_21760.
- 3,24-Dioxocholest-4-en-26-oyl-CoA <=> 3-Oxochol-4-en-24-oyl-CoA. 3,24-Dioxocholest-4-en-26-oyl-CoA + CoA <=> 3-Oxochol-4-en-24-oyl-CoA + Propanoyl-CoA (R13467, EC 2.3.1.16). Catalysed by acetyl-CoA acyltransferase: JMJ58_01525, JMJ58_07245, JMJ58_17150.
- 3,22-Dioxochol-4-en-24-oyl-CoA <=> 3-Oxopregnene-20-carboxyl-CoA. 3,22-Dioxochol-4-en-24-oyl-CoA + CoA <=> 3-Oxopregnene-20-carboxyl-CoA + Acetyl-CoA (R13471, EC 2.3.1.16). Catalysed by acetyl-CoA acyltransferase: JMJ58_01525, JMJ58_07245, JMJ58_17150.
- 3-[(3aS,4S,5R,7aS)-5-Hydroxy-7a-methyl-1-oxooctahydro-1H-inden-4-yl]-3-oxopropanoyl-CoA <=> (3aS,4S,5R,7aS)-5-Hydroxy-7a-methyl-1-oxooctahydro-1H-indene-4-carboxyl-CoA + Acetyl-CoA. 3-[(3aS,4S,5R,7aS)-5-Hydroxy-7a-methyl-1-oxooctahydro-1H-inden-4-yl]-3-oxopropanoyl-CoA + CoA <=> (3aS,4S,5R,7aS)-5-Hydroxy-7a-methyl-1-oxooctahydro-1H-indene-4-carboxyl-CoA + Acetyl-CoA (R13479, EC 2.3.1.16). Catalysed by acetyl-CoA acyltransferase: JMJ58_01525, JMJ58_07245, JMJ58_17150.
- 9-Carboxy-6-methyl-3,7-dioxononanoyl-CoA <=> 7-Carboxy-4-methyl-5-oxoheptanoyl-CoA. 9-Carboxy-6-methyl-3,7-dioxononanoyl-CoA + CoA <=> 7-Carboxy-4-methyl-5-oxoheptanoyl-CoA + Acetyl-CoA (R13483, EC 2.3.1.16). Catalysed by acetyl-CoA acyltransferase: JMJ58_01525, JMJ58_07245, JMJ58_17150.

Other genes on the map
- JMJ58_13335: CoA transferase [K01796; EC 5.1.99.4]
- JMJ58_15915: glucose 1-dehydrogenase [K22969; EC 1.1.1.47]
- JMJ58_23030: glucose 1-dehydrogenase [K22969; EC 1.1.1.47]
- JMJ58_06410: cupin domain-containing protein [K26933; EC 4.2.99.25]
- JMJ58_13170: cupin domain-containing protein [K26933; EC 4.2.99.25]

The pathway described above: Microbial metabolism in diverse environments - Haloterrigena salifodinae
KEGG pathway hsal01120

Modules complete in this genome
- Pentose phosphate pathway, oxidative phase, glucose-6P => ribulose-5P (M00006)
- F420 biosynthesis, archaea (M00378)
- Methylaspartate cycle (M00740)
- Assimilatory nitrate reduction, nitrate => ammonia (M00531)
- CAM (Crassulacean acid metabolism), dark (M00168)
- Semi-phosphorylative Entner-Doudoroff pathway, gluconate => glycerate-3P (M00308)

Related pathways
- Glycolysis / Gluconeogenesis; Citrate cycle (TCA cycle); Pentose phosphate pathway; Fructose and mannose metabolism; Ascorbate and aldarate metabolism; Purine metabolism; Glycine, serine and threonine metabolism; Lysine biosynthesis; Lysine degradation; Tyrosine metabolism; Phenylalanine metabolism; Chlorocyclohexane and chlorobenzene degradation; Benzoate degradation; Fluorobenzoate degradation; Inositol phosphate metabolism; Pyruvate metabolism; Xylene degradation; Chloroalkane and chloroalkene degradation; Naphthalene degradation; Aminobenzoate degradation; Glyoxylate and dicarboxylate metabolism; Methane metabolism; Carbon fixation by Calvin cycle; Other carbon fixation pathways; Vitamin B6 metabolism; Nicotinate and nicotinamide metabolism; Pinene, camphor and geraniol degradation; Nitrogen metabolism; Sulfur metabolism
